# Cardiolipin Biosynthesis CL(22:5(7Z,10Z,13Z,16Z,19Z)/18:0/22:6(4Z,7Z,10Z,13Z,16Z,19Z)/22:6(4Z,7Z,10Z,13Z,16Z,19Z)) (SMP0072496, PW073512)

Organism: Mus musculus
Category: Metabolic

## Description
Cardiolipin (CL) is an important component of the inner mitochondrial membrane where it constitutes about 20% of the total lipid composition. It is essential for the optimal function of numerous enzymes that are involved in mitochondrial energy metabolism (Wikipedia). Cardiolipin biosynthesis occurs mainly in the mitochondria, but there also exists an alternative synthesis route for CDP-diacylglycerol that takes place in the endoplasmic reticulum. This second route may supplement this pathway. All membrane-localized enzymes are coloured dark green in the image. First, dihydroxyacetone phosphate (or glycerone phosphate) from glycolysis is used by the cytosolic enzyme glycerol-3-phosphate dehydrogenase [NAD(+)] to synthesize sn-glycerol 3-phosphate. Second, the mitochondrial outer membrane enzyme glycerol-3-phosphate acyltransferase esterifies an acyl-group to the sn-1 position of sn-glycerol 3-phosphate to form 1-acyl-sn-glycerol 3-phosphate (lysophosphatidic acid or LPA). Third, the enzyme 1-acyl-sn-glycerol-3-phosphate acyltransferase converts LPA into phosphatidic acid (PA or 1,2-diacyl-sn-glycerol 3-phosphate) by esterifying an acyl-group to the sn-2 position of the glycerol backbone. PA is then transferred to the inner mitochondrial membrane to continue cardiolipin synthesis. Fourth, magnesium-dependent phosphatidate cytidylyltransferase catalyzes the conversion of PA into CDP-diacylglycerol. Fifth, CDP-diacylglycerol--glycerol-3-phosphate 3-phosphatidyltransferase synthesizes phosphatidylglycerophosphate (PGP). Sixth, phosphatidylglycerophosphatase and protein-tyrosine phosphatase dephosphorylates PGP to form phosphatidylglycerol (PG). Last, cardiolipin synthase catalyzes the synthesis of cardiolipin by transferring a phosphatidyl group from a second CDP-diacylglycerol to PG. It requires a divalent metal cation cofactor.

## Reactions
1. NADH + Dihydroxyacetone phosphate + Hydrogen Ion => NAD + Glycerol 3-phosphate; enzyme: Glycerol-3-phosphate dehydrogenase [NAD(+)], cytoplasmic (Gpd1)
2. Clupanodonoyl-CoA + Glycerol 3-phosphate => Coenzyme A + LPA(22:5(7Z,10Z,13Z,16Z,19Z)/0:0); enzyme: Glycerol-3-phosphate acyltransferase 1, mitochondrial (Gpam)
3. Stearoyl-CoA + LPA(22:5(7Z,10Z,13Z,16Z,19Z)/0:0) => Coenzyme A + PA(22:5(7Z,10Z,13Z,16Z,19Z)/18:0); enzyme: 1-acyl-sn-glycerol-3-phosphate acyltransferase epsilon (Agpat5)
4. Transport: PA(22:5(7Z,10Z,13Z,16Z,19Z)/18:0) [Mitochondrial Outer Membrane] => PA(22:5(7Z,10Z,13Z,16Z,19Z)/18:0) [Mitochondrial Inner Membrane]
5. Cytidine triphosphate + PA(22:5(7Z,10Z,13Z,16Z,19Z)/18:0) => CDP-DG(22:5(7Z,10Z,13Z,16Z,19Z)/18:0) + Pyrophosphate; enzyme: Phosphatidate cytidylyltransferase 2 (Cds2); EC 2.7.7.41
6. CDP-DG(22:5(7Z,10Z,13Z,16Z,19Z)/18:0) + Glycerol 3-phosphate => PGP(22:5(7Z,10Z,13Z,16Z,19Z)/18:0) + Cytidine monophosphate; enzyme: CDP-diacylglycerol--glycerol-3-phosphate 3-phosphatidyltransferase, mitochondrial (Pgs1); EC 2.7.8.5
7. PGP(22:5(7Z,10Z,13Z,16Z,19Z)/18:0) + Water => PG(22:5(7Z,10Z,13Z,16Z,19Z)/18:0) + Phosphate; enzyme: Phosphatidylglycerophosphatase and protein-tyrosine phosphatase 1 (Ptpmt1)
8. PG(22:5(7Z,10Z,13Z,16Z,19Z)/18:0) + CDP-DG(22:6(4Z,7Z,10Z,13Z,16Z,19Z)/22:6(4Z,7Z,10Z,13Z,16Z,19Z)) => Cytidine monophosphate + CL(22:5(7Z,10Z,13Z,16Z,19Z)/18:0/22:6(4Z,7Z,10Z,13Z,16Z,19Z)/22:6(4Z,7Z,10Z,13Z,16Z,19Z)); enzyme: Cardiolipin synthase (CMP-forming) (Crls1)

## Linked pathways
Glycolysis via Dihydroxyacetone phosphate

## Proteins
Glycerol-3-phosphate acyltransferase 1, mitochondrial (Gpam, Q61586); Phosphatidylglycerophosphatase and protein-tyrosine phosphatase 1 (Ptpmt1, Q66GT5); CDP-diacylglycerol--glycerol-3-phosphate 3-phosphatidyltransferase, mitochondrial (Pgs1, Q8BHF7); Phosphatidate cytidylyltransferase 2 (Cds2, Q99L43); 1-acyl-sn-glycerol-3-phosphate acyltransferase epsilon (Agpat5, Q9D1E8); Cardiolipin synthase (CMP-forming) (Crls1, Q80ZM8); Glycerol-3-phosphate dehydrogenase [NAD(+)], cytoplasmic (Gpd1, P13707)

## Metabolites
CDP-DG(22:5(7Z,10Z,13Z,16Z,19Z)/18:0); CDP-DG(22:6(4Z,7Z,10Z,13Z,16Z,19Z)/22:6(4Z,7Z,10Z,13Z,16Z,19Z)); CL(22:5(7Z,10Z,13Z,16Z,19Z)/18:0/22:6(4Z,7Z,10Z,13Z,16Z,19Z)/22:6(4Z,7Z,10Z,13Z,16Z,19Z)); Clupanodonoyl-CoA; Coenzyme A; Cytidine monophosphate; Cytidine triphosphate; Dihydroxyacetone phosphate; Glycerol 3-phosphate; Hydrogen Ion; LPA(22:5(7Z,10Z,13Z,16Z,19Z)/0:0); NAD; NADH; PA(22:5(7Z,10Z,13Z,16Z,19Z)/18:0); PG(22:5(7Z,10Z,13Z,16Z,19Z)/18:0); PGP(22:5(7Z,10Z,13Z,16Z,19Z)/18:0); Phosphate; Pyrophosphate; Stearoyl-CoA; Water